One subsystem of iJO1366TRFBA (opencobra/cobratoolbox), a genome-scale metabolic model of Escherichia coli str. K-12 substr. MG1655: 73 reactions.
The model file names no subsystems; reactions are grouped by the subsystem or pathway that their identifiers have in BiGG, VMH, KEGG or MetaCyc, so a group may be only a fragment of its pathway.

- Undecaprenyl-diphospho N-acetylglucosamine-N-acetylmannosaminuronate-N-acetamido-4,6-dideoxy-D-galactose [cytosol] => Undecaprenyl-diphospho N-acetylglucosamine-N-acetylmannosaminuronate-N-acetamido-4,6-dideoxy-D-galactose [periplasm]. Enterobacterial common antigen transferase (flippase, cytoplasm to periplasm), no gene assigned.
- 2 Undecaprenyl-diphospho N-acetylglucosamine-N-acetylmannosaminuronate-N-acetamido-4,6-dideoxy-D-galactose => (enterobacterial common antigen)x2 undecaprenyl-diphosphate + H+ + Undecaprenyl diphosphate in the periplasm. Enterobacterial common antigen polymerase (periplasm), no gene assigned.
- (enterobacterial common antigen)x2 undecaprenyl-diphosphate + Undecaprenyl-diphospho N-acetylglucosamine-N-acetylmannosaminuronate-N-acetamido-4,6-dideoxy-D-galactose => (enterobacterial common antigen)x3 undecaprenyl-diphosphate + H+ + Undecaprenyl diphosphate in the periplasm. Enterobacterial common antigen polymerase (periplasm), no gene assigned.
- (enterobacterial common antigen)x3 undecaprenyl-diphosphate + Undecaprenyl-diphospho N-acetylglucosamine-N-acetylmannosaminuronate-N-acetamido-4,6-dideoxy-D-galactose => (enterobacterial common antigen)x4 undecaprenyl-diphosphate + H+ + Undecaprenyl diphosphate in the periplasm. Enterobacterial common antigen polymerase (periplasm), no gene assigned.
- Core oligosaccharide lipid A + (enterobacterial common antigen)x4 undecaprenyl-diphosphate => (enterobacterial common antigen)x4 core oligosaccharide lipid A + H+ + Undecaprenyl diphosphate in the periplasm. Enterobacterial common antigen (x4) O-antigen ligase (periplasm), no gene assigned.
- ATP C10H12N5O13P3 [cytosol] + H2O [cytosol] + (enterobacterial common antigen)x4 core oligosaccharide lipid A [periplasm] => ADP C10H12N5O10P2 [cytosol] + H+ [cytosol] + Phosphate [cytosol] + (enterobacterial common antigen)x4 core oligosaccharide lipid A [extracellular space]. Enterobacterial common antigen (x4) core oligosaccharide lipid A transport via ABC system (periplasm to extracellular), no gene assigned.
- Core oligosaccharide lipid A + Undecaprenyl diphosphate => Core oligosaccharide lipid A diphosphate + Undecaprenyl phosphate in the periplasm. Lipid A core kinase (periplasm), no gene assigned.
- ATP C10H12N5O13P3 [cytosol] + H2O [cytosol] + Core oligosaccharide lipid A diphosphate [periplasm] => ADP C10H12N5O10P2 [cytosol] + H+ [cytosol] + Phosphate [cytosol] + Core oligosaccharide lipid A diphosphate [extracellular space]. Core oligosaccharide lipid A diphosphate transport via ABC system (periplasm to extracellular), no gene assigned.
- Undecaprenyl phosphate [periplasm] => Undecaprenyl phosphate [cytosol]. Undecaprenyl phosphate transport (cytoplasm to periplasm), no gene assigned.
- Undecaprenyl phosphate + Uridine 5''-diphospho-{beta}-4-deoxy-4-formamido-L-arabinose => Undecaprenyl phosphate-4-amino-4-formyl-L-arabinose + UDP C9H11N2O12P2 in the cytosol. Undecaprenyl phosphate-L-Ara4FN transferase, no gene assigned.
- H2O + Undecaprenyl phosphate-4-amino-4-formyl-L-arabinose => Formate + Undecaprenyl phosphate-4-amino-4-deoxy-L-arabinose in the cytosol. Undecaprenyl phosphate-L-Ara4FN formylase, no gene assigned.
- Undecaprenyl phosphate-4-amino-4-deoxy-L-arabinose [cytosol] => Undecaprenyl phosphate-4-amino-4-deoxy-L-arabinose [periplasm]. Transport (cytoplasm to periplasm), no gene assigned.
- Core oligosaccharide lipid A + Undecaprenyl phosphate-4-amino-4-deoxy-L-arabinose => 4-Amino-4-deoxy-L-arabinose modified core oligosaccharide lipid A + Undecaprenyl phosphate in the periplasm. LA4NTpp, no gene assigned.
- ATP C10H12N5O13P3 [cytosol] + H2O [cytosol] + 4-Amino-4-deoxy-L-arabinose modified core oligosaccharide lipid A [periplasm] => ADP C10H12N5O10P2 [cytosol] + H+ [cytosol] + Phosphate [cytosol] + 4-Amino-4-deoxy-L-arabinose modified core oligosaccharide lipid A [extracellular space]. Arabinose modified core oligosaccharide lipid A transport via ABC system (periplasm to extracellular), no gene assigned.
- ATP C10H12N5O13P3 [cytosol] + H2O [cytosol] + KDO(2)-lipid IV(A) [periplasm] => ADP C10H12N5O10P2 [cytosol] + H+ [cytosol] + Phosphate [cytosol] + KDO(2)-lipid IV(A) [extracellular space]. KDO(2)-lipid IV A transport via ABC system (periplasm to extracellular), no gene assigned.
- D-Arabinose 5-phosphate + H2O + Phosphoenolpyruvate => 3-Deoxy-D-manno-octulosonate 8-phosphate + Phosphate in the cytosol. 3-deoxy -D-manno-octulosonic -acid 8-phosphate synthase (EC 2.5.1.55), no gene assigned.
- H2O + 3-Deoxy-D-manno-octulosonate 8-phosphate => 3-Deoxy-D-manno-2-octulosonate + Phosphate in the cytosol. 3-deoxy-manno-octulosonate-8-phosphatase (EC 3.1.3.45), no gene assigned.
- CTP C9H12N3O14P3 + 3-Deoxy-D-manno-2-octulosonate => CMP-3-deoxy-D-manno-octulosonate + Diphosphate in the cytosol. 3-deoxy-manno-octulosonate cytidylyltransferase (EC 2.7.7.38), no gene assigned.
- CMP-3-deoxy-D-manno-octulosonate + 2,3,2'3'-Tetrakis(beta-hydroxymyristoyl)-D-glucosaminyl-1,6-beta-D-glucosamine 1,4'-bisphosphate => CMP C9H12N3O8P + H+ + KDO-lipid IV(A) in the cytosol. 3-deoxy-D-manno-octulosonic acid transferase (EC 2.4.99.12), no gene assigned.
- CMP-3-deoxy-D-manno-octulosonate + KDO-lipid IV(A) => CMP C9H12N3O8P + H+ + KDO(2)-lipid IV(A) in the cytosol. 3-deoxy-D-manno-octulosonic acid transferase (EC 2.4.99.13), no gene assigned.
- Dodecanoyl-ACP (n-C12:0ACP) + KDO(2)-lipid IV(A) => ACP + KDO(2)-lipid IV(A) with laurate in the cytosol. Endotoxin Synthesis (lauroyl transferase) (EC 2.3.1.241), no gene assigned.
- ACP + UDP-3-O-(3-hydroxytetradecanoyl)-N-acetylglucosamine => (R)-3-Hydroxytetradecanoyl-[acyl-carrier protein] + UDP-N-acetyl-D-glucosamine in the cytosol. UDP-N-acetylglucosamine acyltransferase (EC 2.3.1.129), no gene assigned.
- (R)-3-Hydroxytetradecanoyl-[acyl-carrier protein] + UDP-3-O-(3-hydroxytetradecanoyl)-D-glucosamine => ACP + H+ + UDP-2,3-bis(3-hydroxytetradecanoyl)glucosamine in the cytosol. UDP-3-O-(3-hydroxymyristoyl)glucosamine acyltransferase (EC 2.3.1.191), no gene assigned.
- 2,3-Bis(3-hydroxytetradecanoyl)-beta-D-glucosaminyl 1-phosphate + UDP-2,3-bis(3-hydroxytetradecanoyl)glucosamine => H+ + Lipid A Disaccharide + UDP C9H11N2O12P2 in the cytosol. Lipid A disaccaride synthase (EC 2.4.1.182), no gene assigned.
- ATP C10H12N5O13P3 + Lipid A Disaccharide => ADP C10H12N5O10P2 + H+ + 2,3,2'3'-Tetrakis(beta-hydroxymyristoyl)-D-glucosaminyl-1,6-beta-D-glucosamine 1,4'-bisphosphate in the cytosol. Tetraacyldisaccharide 4'kinase (EC 2.7.1.130), no gene assigned.
- H2O + UDP-2,3-bis(3-hydroxytetradecanoyl)glucosamine => 2 H+ + 2,3-Bis(3-hydroxytetradecanoyl)-beta-D-glucosaminyl 1-phosphate + UMP C9H11N2O9P in the cytosol. UDP-sugar hydrolase (EC 3.6.1.54), no gene assigned.
- (R)-3-Hydroxytetradecanoyl-[acyl-carrier protein] + UDP-N-acetyl-D-glucosamine => ACP + UDP-3-O-(3-hydroxytetradecanoyl)-N-acetylglucosamine in the cytosol. UDP-N-acetylglucosamine acyltransferase (EC 2.3.1.129), no gene assigned.
- H2O + UDP-3-O-(3-hydroxytetradecanoyl)-N-acetylglucosamine => Acetate + UDP-3-O-(3-hydroxytetradecanoyl)-D-glucosamine in the cytosol. UDP-3-O-acetylglucosamine deacetylase (EC 3.5.1.108), no gene assigned.
- KDO(2)-lipid IV(A) with laurate + Myristoyl-ACP (n-C14:0ACP) => ACP + KDO(2)-lipid (A) in the cytosol. Endotoxin Synthesis (myristoyl transferase) (EC 2.3.1.243), no gene assigned.
- adphep-LD + KDO(2)-lipid (A) => ADP C10H12N5O10P2 + H+ + Heptosyl-kdo2-lipidA in the cytosol. Heptosyltransferase I (LPS core synthesis) (EC 2.4), no gene assigned.
- adphep-LD + Heptosyl-kdo2-lipidA => ADP C10H12N5O10P2 + H+ + Heptosyl-heptosyl-kdo2-lipidA in the cytosol. Heptosyltransferase II (LPS core synthesis) (EC 2), no gene assigned.
- ATP C10H12N5O13P3 + Heptosyl-heptosyl-kdo2-lipidA => ADP C10H12N5O10P2 + H+ + Phospho-heptosyl-heptosyl-kdo2-lipidA in the cytosol. LPS heptose kinase I (LPS core synthesis), no gene assigned.
- adphep-LD + Phospho-heptosyl-heptosyl-kdo2-lipidA => ADP C10H12N5O10P2 + H+ + Heptosyl-phospho-heptosyl-heptosyl-kdo2-lipidA in the cytosol. Heptosyltransferase III (LPS core synthesis), no gene assigned.
- ATP C10H12N5O13P3 + Heptosyl-phospho-heptosyl-heptosyl-kdo2-lipidA => ADP C10H12N5O10P2 + H+ + Phospho-heptosyl-phospho-heptosyl-heptosyl-kdo2-lipidA in the cytosol. LPS heptose kinase II (LPS core synthesis), no gene assigned.
- CMP-3-deoxy-D-manno-octulosonate + Phospho-heptosyl-phospho-heptosyl-heptosyl-kdo2-lipidA => CMP C9H12N3O8P + H+ + Kdo-phospho-heptosyl-phospho-heptosyl-heptosyl-kdo2-lipidA in the cytosol. 3-deoxy-D-manno-octulosonic acid transferase III (LPS core biosynthesis), no gene assigned.
- DTDP-L-rhamnose + Kdo-phospho-heptosyl-phospho-heptosyl-heptosyl-kdo2-lipidA => DTDP C10H13N2O11P2 + H+ + Inner core oligosaccharide lipid A (E coli) in the cytosol. Rhamnosyltransferase I (LPS core biosynthesis), no gene assigned.
- Inner core oligosaccharide lipid A (E coli) + UDPglucose => Glucosyl-inner core oligosaccharide lipid A + H+ + UDP C9H11N2O12P2 in the cytosol. Glucosyltransferase I (LPS core synthesis), no gene assigned.
- Glucosyl-inner core oligosaccharide lipid A + UDPglucose => Galactosyl-glucosyl-inner core oligosaccharide lipid A + H+ + UDP C9H11N2O12P2 in the cytosol. Galactosyltransferase I (LPS core synthesis), no gene assigned.
- Galactosyl-glucosyl-inner core oligosaccharide lipid A + UDPglucose => Glucosyl-galactosyl-glucosyl-inner core oligosaccharide lipid A + H+ + UDP C9H11N2O12P2 in the cytosol. Glucosyltransferase II (LPS core synthesis), no gene assigned.
- Glucosyl-galactosyl-glucosyl-inner core oligosaccharide lipid A + UDPglucose => Glucosyl-glucosyl-galactosyl-glucosyl-inner core oligosaccharide lipid A + H+ + UDP C9H11N2O12P2 in the cytosol. Glucosyltransferase III (LPS core synthesis), no gene assigned.
- adphep-LD + Glucosyl-glucosyl-galactosyl-glucosyl-inner core oligosaccharide lipid A => ADP C10H12N5O10P2 + Core oligosaccharide lipid A + H+ in the cytosol. Heptosyltransferase IV (LPS core synthesis) (EC 2.4.1.56), no gene assigned.
- ATP C10H12N5O13P3 [cytosol] + Core oligosaccharide lipid A [cytosol] + H2O [cytosol] => ADP C10H12N5O10P2 [cytosol] + H+ [cytosol] + Phosphate [cytosol] + Core oligosaccharide lipid A [periplasm]. Core oligosaccharide lipid A transport via ABC system (periplasm), no gene assigned.
- ATP C10H12N5O13P3 [cytosol] + H2O [cytosol] + Core oligosaccharide lipid A [periplasm] => ADP C10H12N5O10P2 [cytosol] + H+ [cytosol] + Phosphate [cytosol] + Core oligosaccharide lipid A [extracellular space]. Core oligosaccharide lipid A transport via ABC system (periplasm to extracellular), no gene assigned.
- Core oligosaccharide lipid A + H+ + Hexadecanoate (n-C16:0) => H2O + Hepta-acylated core oligosaccharide lipid A (E. coli) in the extracellular space. Core oligosaccharide lipid A:hexadecanoate transferase (n-C16:0) (extracellular membrane), no gene assigned.
- Core oligosaccharide lipid A + (O16 antigen)x4 undecaprenyl diphosphate => H+ + (O16 antigen)x4 core oligosaccharide lipid A + Undecaprenyl diphosphate in the periplasm. O16 anitgen (x4) ligase (periplasm), no gene assigned.
- ATP C10H12N5O13P3 [cytosol] + H2O [cytosol] + (O16 antigen)x4 core oligosaccharide lipid A [periplasm] => ADP C10H12N5O10P2 [cytosol] + H+ [cytosol] + Phosphate [cytosol] + (O16 antigen)x4 core oligosaccharide lipid A [extracellular space]. O16 antigen (x4) core oligosaccharide lipid A transport via ABC system (periplasm to extracellular), no gene assigned.
- ATP C10H12N5O13P3 [cytosol] + H2O [cytosol] + KDO(2)-lipid (A) [cytosol] => ADP C10H12N5O10P2 [cytosol] + H+ [cytosol] + Phosphate [cytosol] + KDO(2)-lipid (A) [periplasm]. Lipid A transport via ABC system (periplasm), no gene assigned.
- ATP C10H12N5O13P3 [cytosol] + H2O [cytosol] + KDO(2)-lipid (A) [periplasm] => ADP C10H12N5O10P2 [cytosol] + H+ [cytosol] + Phosphate [cytosol] + KDO(2)-lipid (A) [extracellular space]. Lipid A transport via ABC system (periplasm to extracellular), no gene assigned.
- H+ + Hexadecanoate (n-C16:0) + KDO(2)-lipid (A) => H2O + Hepta-acylated KDO(2)-lipid (A) in the extracellular space. Lipid A:hexadecanoate transferase (n-C16:0) (extracellular membrane), no gene assigned.
- KDO(2)-lipid (A) + Phosphatidylethanolamine (dihexadec-9enoyl, n-C16:1) => 1,2-Diacyl-sn-glycerol (dihexadec-9-enoyl, n-C16:1) + Phosphoethanolamine KDO(2)-lipid (A) in the periplasm. Phosphoethanolamine transferase (c-C16:1), no gene assigned.
- ATP C10H12N5O13P3 [cytosol] + H2O [cytosol] + Phosphoethanolamine KDO(2)-lipid (A) [periplasm] => ADP C10H12N5O10P2 [cytosol] + H+ [cytosol] + Phosphate [cytosol] + Phosphoethanolamine KDO(2)-lipid (A) [extracellular space]. Phosphoethanolamine lipid A transport via ABC system (periplasm to extracellular), no gene assigned.
- KDO(2)-lipid (A) + Phosphatidylethanolamine (dioctadec-11-enoyl, n-C18:1) => 1,2-Diacyl-sn-glycerol (dioctadec-11-enoyl, n-C18:1) + Phosphoethanolamine KDO(2)-lipid (A) in the periplasm. Phosphoethanolamine transferase (c-C16:1), no gene assigned.
- Cis-hexadec-9-enoyl-[acyl-carrier protein] (n-C16:1) + KDO(2)-lipid IV(A) => ACP + KDO(2)-lipid IV(A) with palmitoleoyl in the cytosol. Endotoxin Synthesis (palmitoleoyl ACP), no gene assigned.
- KDO(2)-lipid IV(A) with palmitoleoyl + Myristoyl-ACP (n-C14:0ACP) => ACP + Cold adapted KDO(2)-lipid (A) in the cytosol. Endotoxin Synthesis (myristoyl transferase), no gene assigned.
- ATP C10H12N5O13P3 [cytosol] + H2O [cytosol] + Cold adapted KDO(2)-lipid (A) [cytosol] => ADP C10H12N5O10P2 [cytosol] + H+ [cytosol] + Phosphate [cytosol] + Cold adapted KDO(2)-lipid (A) [periplasm]. Lipid (cold) A transport via ABC system (periplasm), no gene assigned.
- ATP C10H12N5O13P3 [cytosol] + H2O [cytosol] + Cold adapted KDO(2)-lipid (A) [periplasm] => ADP C10H12N5O10P2 [cytosol] + H+ [cytosol] + Phosphate [cytosol] + Cold adapted KDO(2)-lipid (A) [extracellular space]. Cold lipid A transport via ABC system (periplasm to extracellular), no gene assigned.
- Acetyl-CoA + Rhamanosyl-N-acetylglucosamyl-undecaprenyl diphosphate => O-acetyl-rhamanosyl-N-acetylglucosamyl-undecaprenyl diphosphate + CoA in the cytosol. Rhamanosyl-N-acetylglucosamyl-undecaprenyl diphosphate O-acetyltransferase (LPS O16 antigen biosynthesis), no gene assigned.
- O-acetyl-rhamanosyl-N-acetylglucosamyl-undecaprenyl diphosphate + UDPglucose => Glucosyl-O-acetyl-rhamanosyl-N-acetylglucosamyl-undecaprenyl diphosphate + H+ + UDP C9H11N2O12P2 in the cytosol. Glucosyltransferase I (LPS O16 antigen biosynthesis), no gene assigned.
- Glucosyl-O-acetyl-rhamanosyl-N-acetylglucosamyl-undecaprenyl diphosphate + UDP-D-galacto-1,4-furanose => Galactofuranosyl-glucosyl-O-acetyl-rhamanosyl-N-acetylglucosamyl-undecaprenyl diphosphate + H+ + UDP C9H11N2O12P2 in the cytosol. Galactofuranosyltransferase (LPS O16 antigen biosynthesis), no gene assigned.
- Galactofuranosyl-glucosyl-O-acetyl-rhamanosyl-N-acetylglucosamyl-undecaprenyl diphosphate + UDPglucose => H+ + O16 antigen undecaprenyl diphosphate + UDP C9H11N2O12P2 in the cytosol. Glucosyltransferase II (LPS O16 antigen biosynthesis), no gene assigned.
- O16 antigen undecaprenyl diphosphate [cytosol] => O16 antigen undecaprenyl diphosphate [periplasm]. O16 antigen (flippase, cytoplasm to periplasm), no gene assigned.
- 2 O16 antigen undecaprenyl diphosphate => H+ + (O16 antigen)x2 undecaprenyl diphosphate + Undecaprenyl diphosphate in the periplasm. O16 antigen polymerase (periplasm), no gene assigned.
- (O16 antigen)x2 undecaprenyl diphosphate + O16 antigen undecaprenyl diphosphate => H+ + (O16 antigen)x3 undecaprenyl diphosphate + Undecaprenyl diphosphate in the periplasm. O16 antigen polymerase (periplasm), no gene assigned.
- (O16 antigen)x3 undecaprenyl diphosphate + O16 antigen undecaprenyl diphosphate => H+ + (O16 antigen)x4 undecaprenyl diphosphate + Undecaprenyl diphosphate in the periplasm. O16 antigen polymerase (periplasm), no gene assigned.
- Sedoheptulose 7-phosphate => D-Glycero-D-manno-heptose 7-phosphate in the cytosol. Sedoheptulose 7-phosphate isomerase (EC 5.3.1.28), no gene assigned.
- ATP C10H12N5O13P3 + D-Glycero-D-manno-heptose 7-phosphate => ADP C10H12N5O10P2 + D-Glycero-D-manno-heptose 1,7-bisphosphate + H+ in the cytosol. D-glycero-D-manno-heptose 7-phosphate kinase, no gene assigned.
- D-Glycero-D-manno-heptose 1,7-bisphosphate + H2O => D-Glycero-D-manno-heptose 1-phosphate + Phosphate in the cytosol. D-glycero-D-manno-heptose 1,7-bisphosphate phosphatase, no gene assigned.
- ATP C10H12N5O13P3 + D-Glycero-D-manno-heptose 1-phosphate + H+ => adphep-DD + Diphosphate in the cytosol. D-glycero-D-manno-hepose 1-phosphate adenyltransferase (EC 2.7.7.70), no gene assigned.
- adphep-DD => adphep-LD in the cytosol. ADP-D-glycero-D-manno-heptose epimerase (EC 5.1.3.20), no gene assigned.
- NAD+ + UDP-D-glucuronate => CO2 + NADH + UDP-4-keto-pyranose in the cytosol. UDP-glucuronate C-4'' decarboxylase (EC 1.1.1.305), no gene assigned.
- glu-L + UDP-4-keto-pyranose => 2-Oxoglutarate + Uridine 5''-diphospho-{beta}-4-deoxy-4-amino-L-arabinose in the cytosol. UDP-4''-ketopentose:UDP-4-amino-4-deoxy-L-arabinose aminotransferase (EC 2.6.1.87), no gene assigned.
- 2-Oxoglutarate + Uridine 5''-diphospho-{beta}-4-deoxy-4-amino-L-arabinose => glu-L + UDP-4-keto-pyranose in the cytosol. UDP-4''-ketopentose:UDP-4-amino-4-deoxy-L-arabinose aminotransferase (EC 2.6.1.87), no gene assigned.
- 10-Formyltetrahydrofolate + Uridine 5''-diphospho-{beta}-4-deoxy-4-amino-L-arabinose => H+ + 5,6,7,8-Tetrahydrofolate + Uridine 5''-diphospho-{beta}-4-deoxy-4-formamido-L-arabinose in the cytosol. UDP-L-Ara4N formyltransferase (EC 2.1.2.13), no gene assigned.

Subsystem: Lipopolysaccharide Biosynthesis / Recycling